Pathway: Metabolic pathways - Perca flavescens (yellow perch) (part 2 of 14)
KEGG pathway pflv01100
Organism: Perca flavescens (yellow perch) (Eukaryotes > Animals > Fishes > other Teleostei)
Derived from the reference map by orthology, which does not show that the pathway is active here.

Citrate cycle (TCA cycle, Krebs cycle) (module M00009, complete in this genome):
3) Isocitrate <=> 2-Oxoglutarate. Isocitrate + NADP+ <=> Oxalosuccinate + NADPH + H+ (R01899, EC 1.1.1.42). Catalysed by isocitrate dehydrogenase: 114557739, idh2 (114559729), idh1 (114564089). Then: Oxalosuccinate <=> 2-Oxoglutarate + CO2 (R00268, EC 1.1.1.42). Catalysed by isocitrate dehydrogenase: 114557739, idh2, idh1. Alternatively: Isocitrate + NADP+ <=> 2-Oxoglutarate + CO2 + NADPH + H+ (R00267, EC 1.1.1.42). Catalysed by isocitrate dehydrogenase: 114557739, idh2, idh1. Alternatively: Isocitrate + NAD+ <=> 2-Oxoglutarate + CO2 + NADH + H+ (R00709, EC 1.1.1.41). Catalysed by isocitrate dehydrogenase (NAD+): 114551627, idh3b (114554286), idh3g (114558655), 114559019, idh3a (114559953).
4) 2-Oxoglutarate + Enzyme N6-(lipoyl)lysine => [Dihydrolipoyllysine-residue succinyltransferase] S-succinyldihydrolipoyllysine. 2-Oxoglutarate + Thiamin diphosphate <=> 3-Carboxy-1-hydroxypropyl-ThPP + CO2 (R00621, EC 1.2.4.2). Catalysed by 2-oxoglutarate dehydrogenase E1 component: ogdha (114555102), ogdhb (114570669), ogdhl (114571861). Then: 3-Carboxy-1-hydroxypropyl-ThPP + Enzyme N6-(lipoyl)lysine <=> [Dihydrolipoyllysine-residue succinyltransferase] S-succinyldihydrolipoyllysine + Thiamin diphosphate (R03316, EC 1.2.4.2). Catalysed by 2-oxoglutarate dehydrogenase E1 component: ogdha, ogdhb, ogdhl. Alternatively: 2-Oxoglutarate + Enzyme N6-(lipoyl)lysine <=> [Dihydrolipoyllysine-residue succinyltransferase] S-succinyldihydrolipoyllysine + CO2 (R01700, EC 1.2.4.2). Catalysed by 2-oxoglutarate dehydrogenase E1 component: ogdha, ogdhb, ogdhl.
5) [Dihydrolipoyllysine-residue succinyltransferase] S-succinyldihydrolipoyllysine => Succinyl-CoA + Enzyme N6-(dihydrolipoyl)lysine. Succinyl-CoA + Enzyme N6-(dihydrolipoyl)lysine <=> CoA + [Dihydrolipoyllysine-residue succinyltransferase] S-succinyldihydrolipoyllysine (R02570, EC 2.3.1.61). Catalysed by 2-oxoglutarate dehydrogenase E2 component (dihydrolipoamide succinyltransferase): dlst (114547421), 114573363.
6) Enzyme N6-(dihydrolipoyl)lysine <=> Enzyme N6-(lipoyl)lysine. Enzyme N6-(dihydrolipoyl)lysine + NAD+ <=> Enzyme N6-(lipoyl)lysine + NADH + H+ (R07618, EC 1.8.1.4). Catalysed by dihydrolipoyl dehydrogenase: dld (114559619).
7) Succinyl-CoA <=> Succinate. GTP + Succinate + CoA <=> GDP + Orthophosphate + Succinyl-CoA (R00432, EC 6.2.1.4). Catalysed by succinyl-CoA synthetase alpha subunit: suclg1 (114568902); succinyl-CoA synthetase beta subunit: sucla2 (114551573), suclg2 (114554136). Alternatively: ITP + Succinate + CoA <=> IDP + Orthophosphate + Succinyl-CoA (R00727, EC 6.2.1.4). Catalysed by succinyl-CoA synthetase alpha subunit: suclg1; succinyl-CoA synthetase beta subunit: sucla2, suclg2.
8) Succinate <=> Fumarate. Quinone + Succinate <=> Hydroquinone + Fumarate (R02164, EC 1.3.5.1). Catalysed by succinate dehydrogenase (ubiquinone) flavoprotein subunit: sdha (114557579); succinate dehydrogenase (ubiquinone) iron-sulfur subunit: sdhb (114553870), 114559059; succinate dehydrogenase (ubiquinone) cytochrome b560 subunit: sdhc (114565329); succinate dehydrogenase (ubiquinone) membrane anchor subunit: sdhd (114552710).
9) Fumarate <=> (S)-Malate. (S)-Malate <=> Fumarate + H2O (R01082, EC 4.2.1.2). Catalysed by fumarate hydratase, class II: fh (114561406).
10) (S)-Malate <=> Oxaloacetate. (S)-Malate + NAD+ <=> Oxaloacetate + NADH + H+ (R00342, EC 1.1.1.37). Catalysed by malate dehydrogenase: mdh1 (114566991), mdh1ab (114571688); malate dehydrogenase: mdh2 (114556749).

Pentose phosphate pathway (Pentose phosphate cycle) (module M00004, complete in this genome):
1) beta-D-Glucose 6-phosphate <=> D-Glucono-1,5-lactone 6-phosphate. beta-D-Glucose 6-phosphate + NADP+ <=> D-Glucono-1,5-lactone 6-phosphate + NADPH + H+ (R02736, EC 1.1.1.363, 1.1.1.49). Catalysed by glucose-6-phosphate 1-dehydrogenase: 114558632, 114558896; hexose-6-phosphate dehydrogenase: h6pd (114554348). Alternatively: beta-D-Glucose 6-phosphate + NAD+ <=> D-Glucono-1,5-lactone 6-phosphate + NADH + H+ (R10907, EC 1.1.1.363). Catalysed by glucose-6-phosphate 1-dehydrogenase: 114558632, 114558896.
2) D-Glucono-1,5-lactone 6-phosphate <=> 6-Phospho-D-gluconate. D-Glucono-1,5-lactone 6-phosphate + H2O <=> 6-Phospho-D-gluconate (R02035, EC 3.1.1.31). Catalysed by 6-phosphogluconolactonase: pgls (114568929); hexose-6-phosphate dehydrogenase: h6pd.
3) 6-Phospho-D-gluconate <=> D-Ribulose 5-phosphate. 6-Phospho-D-gluconate + NADP+ <=> D-Ribulose 5-phosphate + CO2 + NADPH + H+ (R01528, EC 1.1.1.44). Catalysed by 6-phosphogluconate dehydrogenase: pgd (114558747). Alternatively: 6-Phospho-D-gluconate + NAD+ <=> D-Ribulose 5-phosphate + CO2 + NADH + H+ (R10221, EC 1.1.1.343). Catalysed by 6-phosphogluconate dehydrogenase: pgd.
4) D-Ribulose 5-phosphate <=> D-Xylulose 5-phosphate (R01529, EC 5.1.3.1). Catalysed by ribulose-phosphate 3-epimerase: rpe (114564098).
5) From the product of step 3: D-Ribulose 5-phosphate <=> D-Ribose 5-phosphate. D-Ribose 5-phosphate <=> D-Ribulose 5-phosphate (R01056, EC 5.3.1.6). Catalysed by ribose 5-phosphate isomerase A: rpia (114546745).
6) D-Ribose 5-phosphate + D-Xylulose 5-phosphate <=> Sedoheptulose 7-phosphate + D-Glyceraldehyde 3-phosphate. Sedoheptulose 7-phosphate + D-Glyceraldehyde 3-phosphate <=> D-Ribose 5-phosphate + D-Xylulose 5-phosphate (R01641, EC 2.2.1.1). Catalysed by transketolase: 114554508, tktb (114558782), tkt (114559058).
7) Sedoheptulose 7-phosphate + D-Glyceraldehyde 3-phosphate <=> D-Erythrose 4-phosphate + D-Fructose 6-phosphate (R08575, EC 2.2.1.2). Catalysed by transaldolase: taldo1 (114559914).
8) D-Erythrose 4-phosphate + D-Xylulose 5-phosphate <=> D-Fructose 6-phosphate + D-Glyceraldehyde 3-phosphate. D-Fructose 6-phosphate + D-Glyceraldehyde 3-phosphate <=> D-Erythrose 4-phosphate + D-Xylulose 5-phosphate (R01067, EC 2.2.1.1). Catalysed by transketolase: 114554508, tktb, tkt.
9) D-Fructose 6-phosphate <=> alpha-D-Glucose 6-phosphate. alpha-D-Glucose 6-phosphate <=> D-Fructose 6-phosphate (R13199, EC 5.3.1.9). Catalysed by glucose-6-phosphate isomerase: gpib (114552509), gpia (114560177).
10) alpha-D-Glucose 6-phosphate <=> beta-D-Glucose 6-phosphate (R02739, EC 5.3.1.9). Catalysed by glucose-6-phosphate isomerase: gpib, gpia.

Glycolysis (Embden-Meyerhof pathway), glucose => pyruvate (module M00001, complete in this genome):
1) alpha-D-Glucose <=> alpha-D-Glucose 6-phosphate. ATP + alpha-D-Glucose <=> ADP + alpha-D-Glucose 6-phosphate (R01786, EC 2.7.1.1, 2.7.1.2). Catalysed by hexokinase: 114548334, hk2 (114555173), 114557384, hkdc1 (114557400), 114567138; glucokinase: gck (114555604). Alternatively: alpha-D-Glucose + ADP <=> alpha-D-Glucose 6-phosphate + AMP (R09085, EC 2.7.1.147). Catalysed by ADP-dependent glucokinase: adpgk2 (114554738), adpgk (114560777).
2) alpha-D-Glucose 6-phosphate <=> D-Fructose 6-phosphate. Reaction R13199 (gpib, gpia), as in step 9 of module M00004.
3) D-Fructose 6-phosphate <=> D-Fructose 1,6-bisphosphate. ATP + D-Fructose 6-phosphate <=> ADP + D-Fructose 1,6-bisphosphate (R00756, EC 2.7.1.11). Catalysed by 6-phosphofructokinase 1: pfkpa (114549495), pfkmb (114553886), 114559464, pfkla (114563711), 114565617.
4) D-Fructose 1,6-bisphosphate <=> Glycerone phosphate + D-Glyceraldehyde 3-phosphate (R01068, EC 4.1.2.13). Catalysed by fructose-bisphosphate aldolase, class I: aldoab (114547684), aldoca (114552431), aldob (114562532), aldocb (114566538), 114569853.
5) Glycerone phosphate <=> D-Glyceraldehyde 3-phosphate. D-Glyceraldehyde 3-phosphate <=> Glycerone phosphate (R01015, EC 5.3.1.1). Catalysed by triosephosphate isomerase (TIM): tpi1b (114557528), 114568221.
6) D-Glyceraldehyde 3-phosphate <=> 3-Phospho-D-glyceroyl phosphate. D-Glyceraldehyde 3-phosphate + Orthophosphate + NAD+ <=> 3-Phospho-D-glyceroyl phosphate + NADH + H+ (R01061, EC 1.2.1.12). Catalysed by glyceraldehyde 3-phosphate dehydrogenase (phosphorylating): gapdh (114557509), 114567509; glyceraldehyde-3-phosphate dehydrogenase (phosphorylating), spermatogenic: gapdhs (114557911).
7) 3-Phospho-D-glyceroyl phosphate <=> 3-Phospho-D-glycerate. ATP + 3-Phospho-D-glycerate <=> ADP + 3-Phospho-D-glyceroyl phosphate (R01512, EC 2.7.2.3). Catalysed by phosphoglycerate kinase: pgk1 (114566393).
8) 3-Phospho-D-glycerate <=> 2-Phospho-D-glycerate. 2-Phospho-D-glycerate <=> 3-Phospho-D-glycerate (R01518, EC 5.4.2.11). Catalysed by 2,3-bisphosphoglycerate-dependent phosphoglycerate mutase: pgam1b (114568579), pgam2 (114571572), 114571959; bisphosphoglycerate/phosphoglycerate mutase: bpgm (114560377).
9) 2-Phospho-D-glycerate <=> Phosphoenolpyruvate. 2-Phospho-D-glycerate <=> Phosphoenolpyruvate + H2O (R00658, EC 4.2.1.11). Catalysed by enolase 1/2/3: eno1b (114554020), eno2 (114557502), eno1a (114558298), 114567734, eno3 (114574056); enolase 4: eno4 (114572380).
10) Phosphoenolpyruvate <=> Pyruvate. ATP + Pyruvate <=> ADP + Phosphoenolpyruvate (R00200, EC 2.7.1.40). Catalysed by pyruvate kinase: pkma (114552225), pklr (114556970), pkmb (114559755).

De novo purine biosynthesis, PRPP + glutamine => IMP (module M00048, complete in this genome):
1) 5-Phospho-alpha-D-ribose 1-diphosphate + L-Glutamine <=> 5-Phosphoribosylamine. 5-Phosphoribosylamine + Diphosphate + L-Glutamate <=> L-Glutamine + 5-Phospho-alpha-D-ribose 1-diphosphate + H2O (R01072, EC 2.4.2.14). Catalysed by amidophosphoribosyltransferase: ppat (114562115).
2) 5-Phosphoribosylamine <=> 5'-Phosphoribosylglycinamide. ATP + 5-Phosphoribosylamine + Glycine <=> ADP + Orthophosphate + 5'-Phosphoribosylglycinamide (R04144, EC 6.3.4.13). Catalysed by phosphoribosylamine--glycine ligase / phosphoribosylglycinamide formyltransferase / phosphoribosylformylglycinamidine cyclo-ligase: gart (114550974).
3) 5'-Phosphoribosylglycinamide <=> 5'-Phosphoribosyl-N-formylglycinamide. 10-Formyltetrahydrofolate + 5'-Phosphoribosylglycinamide <=> Tetrahydrofolate + 5'-Phosphoribosyl-N-formylglycinamide (R04325, EC 2.1.2.2). Catalysed by phosphoribosylamine--glycine ligase / phosphoribosylglycinamide formyltransferase / phosphoribosylformylglycinamidine cyclo-ligase: gart.
4) 5'-Phosphoribosyl-N-formylglycinamide <=> 2-(Formamido)-N1-(5'-phosphoribosyl)acetamidine. ATP + 5'-Phosphoribosyl-N-formylglycinamide + L-Glutamine + H2O <=> ADP + Orthophosphate + 2-(Formamido)-N1-(5'-phosphoribosyl)acetamidine + L-Glutamate (R04463, EC 6.3.5.3). Catalysed by phosphoribosylformylglycinamidine synthase: pfas (114561074).
5) 2-(Formamido)-N1-(5'-phosphoribosyl)acetamidine <=> Aminoimidazole ribotide. ATP + 2-(Formamido)-N1-(5'-phosphoribosyl)acetamidine <=> ADP + Orthophosphate + Aminoimidazole ribotide (R04208, EC 6.3.3.1). Catalysed by phosphoribosylamine--glycine ligase / phosphoribosylglycinamide formyltransferase / phosphoribosylformylglycinamidine cyclo-ligase: gart.
6) Aminoimidazole ribotide <=> 5-Carboxyamino-1-(5-phospho-D-ribosyl)imidazole. Reaction R07404. No gene is listed for this step.
7) 5-Carboxyamino-1-(5-phospho-D-ribosyl)imidazole <=> 1-(5-Phospho-D-ribosyl)-5-amino-4-imidazolecarboxylate. Reaction R07405. No gene is listed for this step.
* Alternative to steps 6-7: Aminoimidazole ribotide <=> 1-(5-Phospho-D-ribosyl)-5-amino-4-imidazolecarboxylate. 1-(5-Phospho-D-ribosyl)-5-amino-4-imidazolecarboxylate <=> Aminoimidazole ribotide + CO2 (R04209, EC 4.1.1.21). Catalysed by phosphoribosylaminoimidazole carboxylase / phosphoribosylaminoimidazole-succinocarboxamide synthase: paics (114562112).
8) 1-(5-Phospho-D-ribosyl)-5-amino-4-imidazolecarboxylate <=> 1-(5'-Phosphoribosyl)-5-amino-4-(N-succinocarboxamide)-imidazole. ATP + 1-(5-Phospho-D-ribosyl)-5-amino-4-imidazolecarboxylate + L-Aspartate <=> ADP + Orthophosphate + 1-(5'-Phosphoribosyl)-5-amino-4-(N-succinocarboxamide)-imidazole (R04591, EC 6.3.2.6). Catalysed by phosphoribosylaminoimidazole carboxylase / phosphoribosylaminoimidazole-succinocarboxamide synthase: paics.
9) 1-(5'-Phosphoribosyl)-5-amino-4-(N-succinocarboxamide)-imidazole <=> 1-(5'-Phosphoribosyl)-5-amino-4-imidazolecarboxamide. 1-(5'-Phosphoribosyl)-5-amino-4-(N-succinocarboxamide)-imidazole <=> Fumarate + 1-(5'-Phosphoribosyl)-5-amino-4-imidazolecarboxamide (R04559, EC 4.3.2.2). Catalysed by adenylosuccinate lyase: adsl (114569557).
10) 1-(5'-Phosphoribosyl)-5-amino-4-imidazolecarboxamide <=> 1-(5'-Phosphoribosyl)-5-formamido-4-imidazolecarboxamide. 10-Formyltetrahydrofolate + 1-(5'-Phosphoribosyl)-5-amino-4-imidazolecarboxamide <=> Tetrahydrofolate + 1-(5'-Phosphoribosyl)-5-formamido-4-imidazolecarboxamide (R04560, EC 2.1.2.3). Catalysed by phosphoribosylaminoimidazolecarboxamide formyltransferase / IMP cyclohydrolase: atic (114560515).
11) 1-(5'-Phosphoribosyl)-5-formamido-4-imidazolecarboxamide <=> IMP. IMP + H2O <=> 1-(5'-Phosphoribosyl)-5-formamido-4-imidazolecarboxamide (R01127, EC 3.5.4.10). Catalysed by phosphoribosylaminoimidazolecarboxamide formyltransferase / IMP cyclohydrolase: atic.

Lysine degradation, lysine => saccharopine => acetoacetyl-CoA (module M00032, complete in this genome):
1) L-Lysine <=> N6-(L-1,3-Dicarboxypropyl)-L-lysine. N6-(L-1,3-Dicarboxypropyl)-L-lysine + NADP+ + H2O <=> L-Lysine + 2-Oxoglutarate + NADPH + H+ (R00716, EC 1.5.1.8). Catalysed by alpha-aminoadipic semialdehyde synthase: aass (114559584).
2) N6-(L-1,3-Dicarboxypropyl)-L-lysine <=> L-2-Aminoadipate 6-semialdehyde. N6-(L-1,3-Dicarboxypropyl)-L-lysine + NAD+ + H2O <=> L-Glutamate + L-2-Aminoadipate 6-semialdehyde + NADH + H+ (R02313, EC 1.5.1.9). Catalysed by alpha-aminoadipic semialdehyde synthase: aass.
3) L-2-Aminoadipate 6-semialdehyde <=> L-2-Aminoadipate. L-2-Aminoadipate 6-semialdehyde + NAD+ + H2O <=> L-2-Aminoadipate + NADH + H+ (R03102, EC 1.2.1.31). Catalysed by aldehyde dehydrogenase family 7 member A1: aldh7a1 (114561474). Alternatively: L-2-Aminoadipate 6-semialdehyde + NADP+ + H2O <=> L-2-Aminoadipate + NADPH + H+ (R03103, EC 1.2.1.31). Catalysed by aldehyde dehydrogenase family 7 member A1: aldh7a1.
4) L-2-Aminoadipate <=> 2-Oxoadipate. L-2-Aminoadipate + 2-Oxoglutarate <=> 2-Oxoadipate + L-Glutamate (R01939, EC 2.6.1.39). Catalysed by kynurenine/2-aminoadipate aminotransferase: aadat (114546135).
5) 2-Oxoadipate + Enzyme N6-(lipoyl)lysine => [Dihydrolipoyllysine-residue succinyltransferase] S-glutaryldihydrolipoyllysine. 2-Oxoadipate + Enzyme N6-(lipoyl)lysine <=> [Dihydrolipoyllysine-residue succinyltransferase] S-glutaryldihydrolipoyllysine + CO2 (R01940, EC 1.2.4.-). Catalysed by 2-oxoadipate dehydrogenase E1 component: dhtkd1 (114560607). Alternatively: 2-Oxoadipate + Thiamin diphosphate <=> 4-Carboxy-1-hydroxybutyryl-ThPP + CO2 (R13166, EC 1.2.4.-). Catalysed by 2-oxoadipate dehydrogenase E1 component: dhtkd1. Then: 4-Carboxy-1-hydroxybutyryl-ThPP + Enzyme N6-(lipoyl)lysine <=> [Dihydrolipoyllysine-residue succinyltransferase] S-glutaryldihydrolipoyllysine + Thiamin diphosphate (R13167, EC 1.2.4.-). Catalysed by 2-oxoadipate dehydrogenase E1 component: dhtkd1.
6) [Dihydrolipoyllysine-residue succinyltransferase] S-glutaryldihydrolipoyllysine => Glutaryl-CoA. Glutaryl-CoA + Enzyme N6-(dihydrolipoyl)lysine <=> CoA + [Dihydrolipoyllysine-residue succinyltransferase] S-glutaryldihydrolipoyllysine (R02571, EC 2.3.1.61). Catalysed by 2-oxoglutarate dehydrogenase E2 component (dihydrolipoamide succinyltransferase): dlst, 114573363.
* Alternative to steps 5-6: 2-Oxoadipate <=> Glutaryl-CoA. 2-Oxoadipate + CoA + NAD+ <=> Glutaryl-CoA + CO2 + NADH + H+ (R01933, EC 1.2.1.-). Catalysed by dihydrolipoyl dehydrogenase: dld; 2-oxoglutarate dehydrogenase E2 component (dihydrolipoamide succinyltransferase): dlst, 114573363; 2-oxoadipate dehydrogenase E1 component: dhtkd1.
7) New starting compound: Enzyme N6-(dihydrolipoyl)lysine <=> Enzyme N6-(lipoyl)lysine. Reaction R07618 (dld), as in step 6 of module M00009.
8) From the product of step 6: Glutaryl-CoA <=> Crotonoyl-CoA. Glutaryl-CoA + Electron-transferring flavoprotein <=> Crotonoyl-CoA + Reduced electron-transferring flavoprotein + CO2 (R02488, EC 1.3.8.6). Catalysed by glutaryl-CoA dehydrogenase: gcdha (114546011), 114569684.
9) Crotonoyl-CoA <=> (S)-3-Hydroxybutanoyl-CoA. Reaction R03026 (echs1, ehhadh, hadhab, hadhaa), as in step 26 of module M00087.
10) (S)-3-Hydroxybutanoyl-CoA <=> Acetoacetyl-CoA. Reaction R01975 (hadh, ehhadh), as in step 27 of module M00087.

Methionine salvage pathway (module M00034, complete in this genome):
1) L-Methionine <=> S-Adenosyl-L-methionine. Orthophosphate + Diphosphate + S-Adenosyl-L-methionine <=> ATP + L-Methionine + H2O (R00177, EC 2.5.1.6). Catalysed by S-adenosylmethionine synthetase: 114548403, 114550469, mat2ab (114556023), mat2b (114566678), mat2al (114571074), mat2aa (114571337), mat1a (114572546).
2) S-Adenosyl-L-methionine <=> S-Adenosylmethioninamine. S-Adenosyl-L-methionine + H+ <=> S-Adenosylmethioninamine + CO2 (R00178, EC 4.1.1.50). Catalysed by S-adenosylmethionine decarboxylase: amd1 (114573211).
3) S-Adenosylmethioninamine <=> 5'-Methylthioadenosine. S-Adenosylmethioninamine + Putrescine <=> 5'-Methylthioadenosine + Spermidine (R01920, EC 2.5.1.16). Catalysed by spermidine synthase: srm (114558998).
4) 5'-Methylthioadenosine <=> 5-Methylthio-D-ribose. Reaction R01401. No gene is listed for this step.
5) 5-Methylthio-D-ribose <=> S-Methyl-5-thio-D-ribose 1-phosphate. Reaction R04143. No gene is listed for this step.
* Alternative to steps 4-5: 5'-Methylthioadenosine <=> S-Methyl-5-thio-D-ribose 1-phosphate. 5'-Methylthioadenosine + Orthophosphate <=> Adenine + S-Methyl-5-thio-D-ribose 1-phosphate (R01402, EC 2.4.2.28). Catalysed by 5'-methylthioadenosine phosphorylase: mtap (114567491); purine-nucleoside/S-methyl-5'-thioadenosine phosphorylase / adenosine deaminase: lacc1 (114563527).
6) S-Methyl-5-thio-D-ribose 1-phosphate <=> S-Methyl-5-thio-D-ribulose 1-phosphate (R04420, EC 5.3.1.23). Catalysed by methylthioribose-1-phosphate isomerase: mri1 (114545950).
7) S-Methyl-5-thio-D-ribulose 1-phosphate <=> 2,3-Diketo-5-methylthiopentyl-1-phosphate. S-Methyl-5-thio-D-ribulose 1-phosphate <=> 2,3-Diketo-5-methylthiopentyl-1-phosphate + H2O (R07392, EC 4.2.1.109). Catalysed by methylthioribulose-1-phosphate dehydratase: apip (114559306).
8) 2,3-Diketo-5-methylthiopentyl-1-phosphate <=> 2-Hydroxy-3-keto-5-methylthiopentenyl-1-phosphate. Reaction R07393. No gene is listed for this step.
9) 2-Hydroxy-3-keto-5-methylthiopentenyl-1-phosphate <=> 1,2-Dihydroxy-5-(methylthio)pent-1-en-3-one. Reaction R07394. No gene is listed for this step.
* Alternative to steps 8-9: 2,3-Diketo-5-methylthiopentyl-1-phosphate <=> 1,2-Dihydroxy-5-(methylthio)pent-1-en-3-one. 2,3-Diketo-5-methylthiopentyl-1-phosphate + H2O <=> 1,2-Dihydroxy-5-(methylthio)pent-1-en-3-one + Orthophosphate (R07395, EC 3.1.3.77). Catalysed by enolase-phosphatase E1: enoph1 (114570998).
10) 1,2-Dihydroxy-5-(methylthio)pent-1-en-3-one <=> 4-Methylthio-2-oxobutanoic acid. 1,2-Dihydroxy-5-(methylthio)pent-1-en-3-one + Oxygen <=> 4-Methylthio-2-oxobutanoic acid + Formate (R07364, EC 1.13.11.54). Catalysed by 1,2-dihydroxy-3-keto-5-methylthiopentene dioxygenase: adi1 (114546434).
11) 4-Methylthio-2-oxobutanoic acid <=> L-Methionine. 4-Methylthio-2-oxobutanoic acid + L-Glutamate <=> L-Methionine + 2-Oxoglutarate (R07396, EC 2.6.1.5). Catalysed by tyrosine aminotransferase: tat (114559594).

Leucine degradation, leucine => acetoacetate + acetyl-CoA (module M00036, complete in this genome):
1) L-Leucine <=> 4-Methyl-2-oxopentanoate. L-Leucine + 2-Oxoglutarate <=> 4-Methyl-2-oxopentanoate + L-Glutamate (R01090, EC 2.6.1.42). Catalysed by branched-chain amino acid aminotransferase: bcat1 (114550198), bcat2 (114569113).
2) 4-Methyl-2-oxopentanoate + Enzyme N6-(lipoyl)lysine => [Dihydrolipoyllysine-residue (2-methylpropanoyl)transferase] S-(3-methylbutanoyl)dihydrolipoyllysine. 4-Methyl-2-oxopentanoate + Thiamin diphosphate <=> 3-Methyl-1-hydroxybutyl-ThPP + CO2 (R07601, EC 1.2.4.4). Catalysed by 2-oxoisovalerate dehydrogenase E1 component subunit alpha: bckdha (114553331); 2-oxoisovalerate dehydrogenase E1 component subunit beta: bckdhb (114557978). Then: 3-Methyl-1-hydroxybutyl-ThPP + Enzyme N6-(lipoyl)lysine <=> [Dihydrolipoyllysine-residue (2-methylpropanoyl)transferase] S-(3-methylbutanoyl)dihydrolipoyllysine + Thiamin diphosphate (R07602, EC 1.2.4.4). Catalysed by 2-oxoisovalerate dehydrogenase E1 component subunit alpha: bckdha; 2-oxoisovalerate dehydrogenase E1 component subunit beta: bckdhb.
3) [Dihydrolipoyllysine-residue (2-methylpropanoyl)transferase] S-(3-methylbutanoyl)dihydrolipoyllysine <=> 3-Methylbutanoyl-CoA + Enzyme N6-(dihydrolipoyl)lysine. 3-Methylbutanoyl-CoA + Enzyme N6-(dihydrolipoyl)lysine <=> CoA + [Dihydrolipoyllysine-residue (2-methylpropanoyl)transferase] S-(3-methylbutanoyl)dihydrolipoyllysine (R04097, EC 2.3.1.168). Catalysed by 2-oxoisovalerate dehydrogenase E2 component (dihydrolipoyl transacylase): dbt (114551463), 114551500.
4) Enzyme N6-(dihydrolipoyl)lysine <=> Enzyme N6-(lipoyl)lysine. Reaction R07618 (dld), as in step 6 of module M00009.
5) From the product of step 3: 3-Methylbutanoyl-CoA <=> 3-Methylcrotonyl-CoA. 3-Methylbutanoyl-CoA + FAD <=> 3-Methylcrotonyl-CoA + FADH2 (R04095, EC 1.3.8.4, 1.3.8.7). Catalysed by acyl-CoA dehydrogenase: acadm; isovaleryl-CoA dehydrogenase: ivd (114546734).
6) 3-Methylcrotonyl-CoA <=> 3-Methylglutaconyl-CoA. ATP + 3-Methylcrotonyl-CoA + HCO3- <=> ADP + Orthophosphate + 3-Methylglutaconyl-CoA (R04138, EC 6.4.1.4). Catalysed by 3-methylcrotonyl-CoA carboxylase alpha subunit: mccc1 (114561280); 3-methylcrotonyl-CoA carboxylase beta subunit: mccc2 (114556177), si:ch211-198n5.11 (114561067).
7) 3-Methylglutaconyl-CoA <=> (S)-3-Hydroxy-3-methylglutaryl-CoA. (S)-3-Hydroxy-3-methylglutaryl-CoA <=> 3-Methylglutaconyl-CoA + H2O (R02085, EC 4.2.1.18). Catalysed by methylglutaconyl-CoA hydratase: auh (114570895).
8) (S)-3-Hydroxy-3-methylglutaryl-CoA <=> Acetoacetate. (S)-3-Hydroxy-3-methylglutaryl-CoA <=> Acetyl-CoA + Acetoacetate (R01360, EC 4.1.3.4). Catalysed by hydroxymethylglutaryl-CoA lyase: hmgcl (114547265), hmgcll1 (114572010).

Gluconeogenesis, oxaloacetate => fructose-6P (module M00003, complete in this genome):
1) Oxaloacetate <=> Phosphoenolpyruvate. GTP + Oxaloacetate <=> GDP + Phosphoenolpyruvate + CO2 (R00431, EC 4.1.1.32). Catalysed by phosphoenolpyruvate carboxykinase (GTP): pck2 (114548854), pck1 (114554575). Alternatively: ITP + Oxaloacetate <=> IDP + Phosphoenolpyruvate + CO2 (R00726, EC 4.1.1.32). Catalysed by phosphoenolpyruvate carboxykinase (GTP): pck2, pck1.
2) Phosphoenolpyruvate <=> 2-Phospho-D-glycerate. Reaction R00658 (eno1b, eno2, eno1a, 114567734, eno3, eno4), as in step 9 of module M00001.
3) 2-Phospho-D-glycerate <=> 3-Phospho-D-glycerate. Reaction R01518 (pgam1b, pgam2, 114571959, bpgm), as in step 8 of module M00001.
4) 3-Phospho-D-glycerate <=> 3-Phospho-D-glyceroyl phosphate. Reaction R01512 (pgk1), as in step 7 of module M00001.
5) 3-Phospho-D-glyceroyl phosphate <=> D-Glyceraldehyde 3-phosphate. Reaction R01061 (gapdh, 114567509, gapdhs), as in step 6 of module M00001.
6) D-Glyceraldehyde 3-phosphate <=> Glycerone phosphate. Reaction R01015 (tpi1b, 114568221), as in step 5 of module M00001.
7) Glycerone phosphate + D-Glyceraldehyde 3-phosphate <=> D-Fructose 1,6-bisphosphate. Reaction R01068 (aldoab, aldoca, aldob, aldocb, 114569853), as in step 4 of module M00001.
8) D-Fructose 1,6-bisphosphate <=> D-Fructose 6-phosphate. D-Fructose 1,6-bisphosphate + H2O <=> D-Fructose 6-phosphate + Orthophosphate (R00762, EC 3.1.3.11). Catalysed by fructose-1,6-bisphosphatase I: fbp2 (114555168), fbp1a (114556411), fbp1b (114570835).

N-glycan biosynthesis, complex type (module M00075, complete in this genome):
1) (GlcNAc)3 (Man)5 (Asn)1 <=> (GlcNAc)3 (Man)3 (Asn)1. G00013 + 2 H2O <=> G00014 + 2 alpha-D-Mannose (R05984, EC 3.2.1.114). Catalysed by alpha-mannosidase II: 114552021, man2a2 (114560151), man2a1 (114570585).
2) (GlcNAc)3 (Man)3 (Asn)1 <=> (GlcNAc)4 (Man)3 (Asn)1. UDP-N-acetyl-D-glucosamine + G00014 <=> UDP + G00015 (R05985, EC 2.4.1.143). Catalysed by alpha-1,6-mannosyl-glycoprotein beta-1,2-N-acetylglucosaminyltransferase: si:ch73-91k6.2 (114573029), mgat2 (114573244).
3) (GlcNAc)4 (Man)3 (Asn)1 <=> (GlcNAc)5 (Man)3 (Asn)1. UDP-N-acetyl-D-glucosamine + G00015 <=> UDP + G00019 (R05986, EC 2.4.1.144). Catalysed by beta-1,4-mannosyl-glycoprotein beta-1,4-N-acetylglucosaminyltransferase: mgat3b (114547026).
4) From the product of step 2: (GlcNAc)4 (Man)3 (Asn)1 <=> (GlcNAc)5 (Man)3 (Asn)1. UDP-N-acetyl-D-glucosamine + G00015 <=> UDP + G00020 (R05987, EC 2.4.1.145). Catalysed by alpha-1,3-mannosylglycoprotein beta-1,4-N-acetylglucosaminyltransferase A/B: mgat4b (114562347), 114563210, mgat4a (114563853).
5) (GlcNAc)5 (Man)3 (Asn)1 <=> (GlcNAc)6 (Man)3 (Asn)1. UDP-N-acetyl-D-glucosamine + G00020 <=> UDP + G00021 (R05991, EC 2.4.1.155). Catalysed by alpha-1,3(6)-mannosylglycoprotein beta-1,6-N-acetyl-glucosaminyltransferase: mgat5 (114551135), 114563683; mannosyl alpha-1,6-glycoprotein beta-1,6-N-acetyl-glucosaminyltransferase, isozyme B: mgat5b (114563211), 114569312.
6) (GlcNAc)6 (Man)3 (Asn)1 <=> (GlcNAc)7 (Man)3 (Asn)1. UDP-N-acetyl-D-glucosamine + G00021 <=> UDP + G00022 (R05992, EC 2.4.1.201). Catalysed by alpha-1,3-mannosylglycoprotein beta-1,4-N-acetylglucosaminyltransferase C: 114558668, 114560033, mgat4c (114560790).
7) From the product of step 2: (GlcNAc)4 (Man)3 (Asn)1 <=> Core fucose. GDP-L-fucose + G00015 <=> GDP + Core fucose (R05988, EC 2.4.1.68). Catalysed by glycoprotein 6-alpha-L-fucosyltransferase: fut8b (114573682).
8) Core fucose <=> (Gal)2 (GlcNAc)4 (LFuc)1 (Man)3 (Asn)1. 2 UDP-D-galactose + Core fucose <=> 2 UDP + G00017 (R05989, EC 2.4.1.38). Catalysed by beta-1,4-galactosyltransferase 1: 114549363, b4galt1l (114562966); beta-1,4-galactosyltransferase 2: b4galt2 (114565336); beta-1,4-galactosyltransferase 3: si:dkey-199f5.8 (114556938), b4galt3 (114558871).
9) (Gal)2 (GlcNAc)4 (LFuc)1 (Man)3 (Asn)1 <=> DS 3. 2 CMP-N-acetylneuraminate + G00017 <=> 2 CMP + DS 3 (R05990, EC 2.4.3.1). Catalysed by beta-galactoside alpha-2,6-sialyltransferase (sialyltransferase 1): st6gal1 (114567309).

Deoxyribonucleotide biosynthesis, ADP/GDP/CDP/UDP => dATP/dGTP/dCTP/dUTP (module M00053, complete in this genome):
1) ADP <=> dADP. dADP + Thioredoxin disulfide + H2O <=> Thioredoxin + ADP (R02017, EC 1.17.4.1). Catalysed by ribonucleoside-diphosphate reductase subunit M1: 114553202, 114567325; ribonucleoside-diphosphate reductase subunit M2: 114553096, 114553266, rrm2b (114567872).
2) dADP <=> dATP. ATP + dADP <=> ADP + dATP (R01137, EC 2.7.4.6). Catalysed by nucleoside-diphosphate kinase: 114547964, nme7 (114562155), nme4 (114569043), 114569211, nme3 (114569580), nme6 (114572817); adenylate/nucleoside-diphosphate kinase: ak9 (114572925).
3) New starting compound: GDP <=> dGDP. dGDP + Thioredoxin disulfide + H2O <=> GDP + Thioredoxin (R02019, EC 1.17.4.1). Catalysed by ribonucleoside-diphosphate reductase subunit M1: 114553202, 114567325; ribonucleoside-diphosphate reductase subunit M2: 114553096, 114553266, rrm2b.
4) dGDP <=> dGTP. ATP + dGDP <=> ADP + dGTP (R01857, EC 2.7.4.6). Catalysed by nucleoside-diphosphate kinase: 114547964, nme7, nme4, 114569211, nme3, nme6; adenylate/nucleoside-diphosphate kinase: ak9.
5) New starting compound: CDP <=> dCDP. dCDP + Thioredoxin disulfide + H2O <=> Thioredoxin + CDP (R02024, EC 1.17.4.1). Catalysed by ribonucleoside-diphosphate reductase subunit M1: 114553202, 114567325; ribonucleoside-diphosphate reductase subunit M2: 114553096, 114553266, rrm2b.
6) dCDP <=> dCTP. ATP + dCDP <=> ADP + dCTP (R02326, EC 2.7.4.6). Catalysed by nucleoside-diphosphate kinase: 114547964, nme7, nme4, 114569211, nme3, nme6; adenylate/nucleoside-diphosphate kinase: ak9.
7) New starting compound: UDP <=> dUDP. dUDP + Thioredoxin disulfide + H2O <=> Thioredoxin + UDP (R02018, EC 1.17.4.1). Catalysed by ribonucleoside-diphosphate reductase subunit M1: 114553202, 114567325; ribonucleoside-diphosphate reductase subunit M2: 114553096, 114553266, rrm2b.
8) dUDP <=> dUTP. ATP + dUDP <=> ADP + dUTP (R02331, EC 2.7.4.6). Catalysed by nucleoside-diphosphate kinase: 114547964, nme7, nme4, 114569211, nme3, nme6; adenylate/nucleoside-diphosphate kinase: ak9.

Glucuronate pathway (uronate pathway) (module M00014, complete in this genome):
1) UDP-glucose <=> UDP-glucuronate. UDP-glucose + H2O + 2 NAD+ <=> UDP-glucuronate + 2 NADH + 2 H+ (R00286, EC 1.1.1.22). Catalysed by UDPglucose 6-dehydrogenase: ugdh (114547245).
2) UDP-glucuronate <=> beta-D-Glucuronoside. UDP-glucuronate + ROH <=> UDP + beta-D-Glucuronoside (R01383, EC 2.4.1.17). Catalysed by glucuronosyltransferase: 114545563, 114555368, 114555369, 114555434, 114563929, 114564936, 114565072, 114565995, ugt5d1 (114567047).
3) beta-D-Glucuronoside <=> D-Glucuronate. H2O + beta-D-Glucuronoside <=> D-Glucuronate + Alcohol (R01478, EC 3.2.1.31). Catalysed by beta-glucuronidase: 114566792, gusb (114567227); klotho: kl (114567051).
4) D-Glucuronate <=> L-Gulonate. L-Gulonate + NADP+ <=> D-Glucuronate + NADPH + H+ (R01481, EC 1.1.1.2). Catalysed by alcohol dehydrogenase (NADP+): akr1a1a (114555805), akr1a1b (114561866).
